AGORA2 Bacillus mycoides VD078: Phenylpropanoid biosynthesis
Organism: Bacillus mycoides VD078
4 reactions and 2 genes.

1. Coniferyl aldehyde:NADP oxidoreductase (CALDHOR)
   Coniferaldehyde + Water + Nicotinamide adenine dinucleotide phosphate <-> Ferulate + 2 proton + Nicotinamide adenine dinucleotide phosphate - reduced  (cytosol)
   Genes: III_RS05225 or WP_002129273.1

2. Coniferyl aldehyde:NAD oxidoreductase (CALDOR)
   Coniferaldehyde + Water + Nicotinamide adenine dinucleotide <-> Ferulate + 2 proton + Nicotinamide adenine dinucleotide - reduced  (cytosol)
   Genes: WP_002129273.1 or III_RS05225

3. sinapoyl aldehyde:NADP oxidoreductase (SALDOR)
   Water + Nicotinamide adenine dinucleotide phosphate + Sinapaldehyde <-> 2 proton + Nicotinamide adenine dinucleotide phosphate - reduced + Sinapate  (cytosol)
   Genes: WP_002129273.1 or III_RS05225

4. sinapoyl aldehyde:NAD oxidoreductase (SPLALDOR)
   Water + Nicotinamide adenine dinucleotide + Sinapaldehyde <-> 2 proton + Nicotinamide adenine dinucleotide - reduced + Sinapate  (cytosol)
   Genes: WP_002129273.1 or III_RS05225

Genes: III_RS05225, WP_002129273.1